Valine, leucine, and isoleucine metabolism in Klebsiella oxytoca 11492 1
Subsystem of AGORA2 Klebsiella oxytoca 11492 1, a genome-scale metabolic model of Klebsiella oxytoca 11492 1, version 2.01. It holds 32 reactions and 37 genes.
Reactions are grouped by the subsystem they have in other AGORA2 strains.

reaction | equation | compartment | EC | gene rule | PMID
ACOADH2: acyl-CoA dehydrogenase (Isobutiryl-CoA) | 2 isobutyryl-CoA(4-) + O2 => 2 2-Methylprop-2-enoyl-CoA + 2 H2O | cytoplasm | 1.3.8.1 | O3W_RS0124070 or O3W_RS0104410 | -
DHAD1: dihydroxy-acid dehydratase (2,3-dihydroxy-3-methylbutanoate) | (R)-2,3-Dihydroxy-3-methylbutanoate => 3-methyl-2-oxobutanoate + H2O | cytoplasm | 4.2.1.9 | 1134455.3.1783.peg | -
3MOBS: 3-methyl-2-oxobutanoate synthase | 3-Carboxy-3-hydroxy-4-methylpentanoate + CoA + H+ <=> 3-methyl-2-oxobutanoate + Acetyl-CoA + H2O | cytoplasm | 2.3.3.13, 4.1.3.12 | 1134455.3.309.peg or 1134455.3.4288.peg | -
VALTA: Valine Transaminase | 2-Oxoglutarate + L-valine <=> 3-methyl-2-oxobutanoate + L-glutamate | cytoplasm | 2.6.1.42, 2.6.1.6 | 1134455.3.1782_18.peg | -
VPAMTr: Valine-pyruvate aminotransferase, reversible | Pyruvate + L-valine <=> 3-methyl-2-oxobutanoate + L-alanine | cytoplasm | 2.6.1.66 | 1134455.3.760.peg | -
ILETA: Isoleucine Transaminase | 2-Oxoglutarate + L-isoleucine <=> 3-methyl-2-oxopentanoate + L-glutamate | cytoplasm | 2.6.1.42 | 1134455.3.1782_18.peg | -
OIVD3: 2-oxoisovalerate dehydrogenase (acylating; 3-methyl-2-oxopentanoate) | 3-methyl-2-oxopentanoate + CoA + NAD+ => 2-methylbutanoyl-CoA(4-) + CO2 + NADH | cytoplasm | 1.2.1.25 | - | -
ACOAD20: (S)-2-methylbutanoyl-CoA:oxygen 2,3-oxidoreductase | 2 2-methylbutanoyl-CoA(4-) + O2 => 2 2-methylcrotonoyl-CoA(4-) + 2 H2O | cytoplasm | 1.3.8.1 | O3W_RS0124070 or O3W_RS0104410 | -
LEUTA: Leucine Transaminase | 2-Oxoglutarate + L-leucine <=> 4-methyl-2-oxopentanoate + L-glutamate | cytoplasm | 2.6.1.42, 2.6.1.6, 2.6.1.67 | 1134455.3.1782_18.peg | -
OIVD1r: 2-oxoisovalerate dehydrogenase (acylating; 4-methyl-2-oxopentaoate) | 4-methyl-2-oxopentanoate + CoA + NAD+ <=> CO2 + Isovaleryl-CoA + NADH | cytoplasm | 1.2.1.25 | - | -
HIBD: 3 hydroxyisobutyrate dehydrogenase | 3-hydroxy-2-methylpropanoate + NAD+ => 2-methyl-3-oxopropanoate + H+ + NADH | cytoplasm | 1.1.1.31 | O3W_RS0109500 or O3W_RS0111400 | -
MMSAD1: methylmalonate-semialdehyde dehydrogenase | 2-methyl-3-oxopropanoate + CoA + NAD+ => CO2 + NADH + Propanoyl-CoA | cytoplasm | 1.2.1.27 | O3W_RS0121060 or O3W_RS0108185 | -
IPMD2: (2R,3S)-3-methylmalate:NAD+ oxidoreductase | D-erythro-3-Methylmalate + NAD+ => 2-Oxobutanoate + CO2 + NADH | cytoplasm | - | 1134455.3.308.peg | -
ACHBPL: (S)-2-Aceto-2-hydroxybutanoate pyruvate-lyase (carboxylating) | 2-Oxobutanoate + Hydroxy ethyl Thiamin diphosphate <=> (S)-2-Aceto-2-hydroxybutanoate + Thiamine diphosphate | cytoplasm | 2.2.1.6 | 1134455.3.1780_6.peg or 1134455.3.1781_7.peg or 1134455.3.312_6.peg or 1134455.3.313_7.peg or 1134455.3.668_7.peg or 1134455.3.669_6.peg | -
2AHBUTI: (S)-2-Aceto-2-hydroxybutanoate isomerase | (S)-2-Aceto-2-hydroxybutanoate <=> (R)-3-Hydroxy-3-methyl-2-oxopentanoate | cytoplasm | 1.1.1.86, 5.4.99.3 | O3W_RS0109095 | -
23DHMPO: (R)-2,3-Dihydroxy-3-methylpentanoate:NADP+ oxidoreductase | (R)-2,3-Dihydroxy-3-methylpentanoate + NADP+ <=> (R)-3-Hydroxy-3-methyl-2-oxopentanoate + H+ + NADPH | cytoplasm | 1.1.1.86 | O3W_RS0109095 | -
KARA2: ketol-acid reductoisomerase (2-Acetolactate) | (S)-2-Aceto-2-hydroxybutanoate + H+ + NADPH <=> (R)-2,3-Dihydroxy-3-methylpentanoate + NADP+ | cytoplasm | 1.1.1.86 | 1134455.3.1787.peg | -
DHAD2: Dihydroxy-acid dehydratase (2,3-dihydroxy-3-methylpentanoate) | (R)-2,3-Dihydroxy-3-methylpentanoate => 3-methyl-2-oxopentanoate + H2O | cytoplasm | 4.2.1.9 | 1134455.3.1783.peg | -
ACLS_a: pyruvatethiamin diphosphate acetaldehydetransferase | H+ + Pyruvate + Thiamine diphosphate => CO2 + Hydroxy ethyl Thiamin diphosphate | cytoplasm | 2.2.1.6 | O3W_RS0120900 or ((O3W_RS0109060 or O3W_RS0103425 or O3W_RS0101580) and (O3W_RS0103420 or O3W_RS0101585 or O3W_RS0109065)) or O3W_RS0129470 or O3W_RS0101760 | -
ACLS_b: 2-Acetolactate pyruvate-lyase (carboxylating) | (S)-2-Acetolactate + Thiamine diphosphate <=> Hydroxy ethyl Thiamin diphosphate + Pyruvate | cytoplasm | 2.2.1.6 | 1134455.3.1780_6.peg or 1134455.3.1781_7.peg or 1134455.3.312_6.peg or 1134455.3.313_7.peg or 1134455.3.668_7.peg or 1134455.3.669_6.peg | -
LPAMS: Lipoamide synthase | S-Acetyldihydrolipoamide + Thiamine diphosphate => Hydroxy ethyl Thiamin diphosphate + lipoamide | cytoplasm | 1.2.4.1 | O3W_RS0101760 | -
IPMDr: 3-isopropylmalate dehydrogenase (EC 1.1.1.85) | 3-Carboxy-2-hydroxy-4-methylpentanoate + NAD+ <=> 3-Carboxy-4-methyl-2-oxopentanoate + H+ + NADH | cytoplasm | 1.1.1.85 | 1134455.3.308.peg | -
OMCDC: 2-Oxo-4-methyl-3-carboxypentanoate decarboxylation | 3-Carboxy-4-methyl-2-oxopentanoate + H+ => 4-methyl-2-oxopentanoate + CO2 | cytoplasm | 1.1.1.85 | - | -
IPPMIa: 3-isopropylmalate dehydratase | 3-Carboxy-2-hydroxy-4-methylpentanoate <=> 2-Isopropylmaleate + H2O | cytoplasm | 4.2.1.33 | 1134455.3.306_16.peg or 1134455.3.307_15.peg | -
IPPMIb: 2-isopropylmalate hydratase | 2-Isopropylmaleate + H2O <=> 3-Carboxy-3-hydroxy-4-methylpentanoate | cytoplasm | 4.2.1.33 | 1134455.3.306_16.peg or 1134455.3.307_15.peg | -
KARA1: ketol-acid reductoisomerase (2,3-dihydroxy-3-methylbutanoate) | (R)-2,3-Dihydroxy-3-methylbutanoate + NADP+ <=> (S)-2-Acetolactate + H+ + NADPH | cytoplasm | 1.1.1.86 | 1134455.3.1787.peg | -
ALACI: (S)-2-Acetolactate isomerase | (S)-2-Acetolactate <=> 2-Oxo-3-hydroxyisovalerate | cytoplasm | 5.4.99.3, 1.1.1.86 | 1134455.3.1787.peg | -
KARA3: ketol-acid reductoisomerase (2,3-dihydroxy-3-methylbutanoate) | (R)-2,3-Dihydroxy-3-methylbutanoate + NADP+ <=> 2-Oxo-3-hydroxyisovalerate + H+ + NADPH | cytoplasm | 1.1.1.86 | 1134455.3.1787.peg | -
MACCOAT: 2-Methylacetyl-CoA thiolase | 2-methylacetoacetyl-CoA(4-) + CoA => Acetyl-CoA + Propanoyl-CoA | cytoplasm | 2.3.1.16 | O3W_RS0116020 or O3W_RS0124985 or O3W_RS0109495 or O3W_RS0111405 | -
MMCD: Methylmalonyl Coenzyme A Decarboxylase | H+ + (S)-methylmalonyl-CoA(5-) => CO2 + Propanoyl-CoA | cytoplasm | 4.1.1.9 | O3W_RS0127025 | -
MMSAD2: methylmalonate-semialdehyde dehydrogenase (propanol) | CoA + NAD+ + Propanal => H+ + NADH + Propanoyl-CoA | cytoplasm | 1.2.1.27 | O3W_RS0127540 | -
MMSAD3: methylmalonate-semialdehyde dehydrogenase (malonic semialdehyde) | CoA + 3-oxopropanoate + NAD+ => Acetyl-CoA + CO2 + NADH | cytoplasm | 1.2.1.27 | O3W_RS0108185 or O3W_RS0121060 | -